Phenylalanine metabolism in Acidovorax sp. Leaf84
Subsystem of Acidovorax_sp__Leaf84_SEED_model (roschlec/phdproject), a genome-scale metabolic model of Acidovorax sp. Leaf84. It holds 8 reactions and 19 genes.
The model file names no subsystems; reactions are grouped by the subsystem or pathway that their identifiers have in BiGG, VMH, KEGG or MetaCyc, so a group may be only a fragment of its pathway.

1. L Phenylalanine tetrahydrobiopterin oxygen oxidoreductase 4 hydroxylating, EC 1.14.16.1
   O2 + L-Phenylalanine + Tetrahydrobiopterin => H2O + L-Tyrosine + Dihydrobiopterin  (cytosol_0)
   Genes: fig|1736240.5.peg.1167

2. Phenylacetate:CoA ligase, EC 6.2.1.30
   ATP + CoA + PACT => PPi + AMP + 2 H+ + Phenylacetyl-CoA  (cytosol_0)
   Genes: fig|1736240.5.peg.172

3. L phenylalanine carboxy lyase phenylethylamine forming, EC 4.1.1.28, 4.1.1.53
   L-Phenylalanine + H+ => CO2 + Phenethylamine  (cytosol_0)
   Genes: fig|1736240.5.peg.880

4. (S)-3-hydroxyacyl-CoA:NAD+ oxidoreductase, EC 1.1.1.157, 1.1.1.35
   NAD + 4 H+ + (3S)-3-Hydroxyadipyl-CoA <=> NADH + 3-Oxoadipyl-CoA  (cytosol_0)
   Genes: ((fig|1736240.5.peg.3065 or fig|1736240.5.peg.1408 or fig|1736240.5.peg.4482 or fig|1736240.5.peg.1346 or fig|1736240.5.peg.4977 or fig|1736240.5.peg.1105 or fig|1736240.5.peg.2663) and fig|1736240.5.peg.2663) or (fig|1736240.5.peg.4977 or fig|1736240.5.peg.1408 or fig|1736240.5.peg.1346 or fig|1736240.5.peg.4482 or fig|1736240.5.peg.3065 or fig|1736240.5.peg.2663 or fig|1736240.5.peg.1105)

5. L phenylalanine ammonia lyase trans cinnamate forming, EC 4.3.1.24, 4.3.1.25, 4.3.1.5
   L-Phenylalanine <=> NH3 + (E)-Cinnamate  (cytosol_0)
   Genes: fig|1736240.5.peg.1314

6. 2-oxopent-4-enoate hydratase, EC 4.2.1.80
   H2O + Oxopent-4-enoate => 4-Hydroxy-2-oxovalerate  (cytosol_0)
   Genes: fig|1736240.5.peg.1528 or fig|1736240.5.peg.3752

7. L-Phenylalanine:2-oxoglutarate aminotransferase, EC 2.6.1.1, 2.6.1.5, 2.6.1.57
   2-Oxoglutarate + L-Phenylalanine <=> L-Glutamate + Phenylpyruvate  (cytosol_0)
   Genes: (unknown gene and fig|1736240.5.peg.2251) or (fig|1736240.5.peg.3513 or fig|1736240.5.peg.4800)

8. Phenylpyruvate:oxygen oxidoreductase (hydroxylating,decarboxylating), EC 1.13.11.27
   O2 + Phenylpyruvate => CO2 + 2-Hydroxyphenylacetate  (cytosol_0)
   Genes: (fig|1736240.5.peg.1165 or fig|1736240.5.peg.596 or fig|1736240.5.peg.595) or (fig|1736240.5.peg.595 or fig|1736240.5.peg.596 or fig|1736240.5.peg.1165)